Peptoniphilus_3 (cgj-tang/MAMBO_MCMC_run): Peptidoglycan biosynthesis
Organism: an organism or community that the file does not name
5 reactions and 3 genes.
The model file names no subsystems; reactions are grouped by the subsystem or pathway that their identifiers have in BiGG, VMH, KEGG or MetaCyc, so a group may be only a fragment of its pathway.

- H2O + Bactoprenyl diphosphate => Phosphate + H+ + Undecaprenylphosphate in the cytosol_0. Undecaprenyl-diphosphate phosphohydrolase (EC 3.6.1.27), encoded by kb|g.2465.peg.627.
- Undecaprenylphosphate + UDP-N-acetylmuramoyl-L-alanyl-D-glutamyl-6-carboxy-L-lysyl-D-alanyl- D-alanine <=> UMP + Undecaprenyl-diphospho-N-acetylmuramoyl-L-alanyl-D-glutamyl-meso-2-6-diaminopimeloyl-D-alanyl-D-alanine in the cytosol_0. UDPMurAc(oyl-L-Ala-D-gamma-Glu-L-Lys-D-Ala-D-Ala):undecaprenyl- (EC 2.7.8.13), encoded by kb|g.2465.peg.1303.
- Undecaprenylphosphate + UDPMurAc(oyl-L-Ala-D-gamma-Glu-L-Lys-D-Ala-D-Ala) <=> UMP + MurAc(oyl-L-Ala-D-gamma-Glu-L-Lys-D-Ala-D-Ala)-diphospho- undecaprenol in the cytosol_0. UDPMurAc(oyl-L-Ala-D-gamma-Glu-L-Lys-D-Ala-D-Ala):undecaprenyl- (EC 2.7.8.13), encoded by kb|g.2465.peg.1303.
- UDP-N-acetylglucosamine + MurAc(oyl-L-Ala-D-gamma-Glu-L-Lys-D-Ala-D-Ala)-diphospho- undecaprenol <=> UDP + Undecaprenyl-diphospho-N-acetylmuramoyl-(N-acetylglucosamine)-L-alanyl-gamma-D-glutamyl-L-lysyl-D-alanyl-D-alanine in the cytosol_0. UDP-N-acetylglucosamine-N-acetylmuramyl-(pentapeptide)pyrophosphoryl-undecaprenol N-acetylglucosamine transferase (EC 2.4.1.227), encoded by kb|g.2465.peg.1116.
- UDP-N-acetylglucosamine + Undecaprenyl-diphospho-N-acetylmuramoyl-L-alanyl-D-glutamyl-meso-2-6-diaminopimeloyl-D-alanyl-D-alanine <=> UDP + Undecaprenyl-diphospho-N-acetylmuramoyl--N-acetylglucosamine-L-ala-D-glu-meso-2-6-diaminopimeloyl-D-ala-D-ala in the cytosol_0. UDP-N-acetylglucosamine-N-acetylmuramyl-(pentapeptide)pyrophosphoryl-undecaprenol N-acetylglucosamine transferase (EC 2.4.1.227), encoded by kb|g.2465.peg.1116.